EXC-STARCH-N27 in an organism or community that the file does not name
Subsystem of Oscillatoria-nigro-viridis (paromita98/RECONSTRUCTION-OF-GENOME-SCALE-METABOLIC-MODEL), a genome-scale metabolic model of an organism or community that the file does not name. It holds 14 reactions and 20 genes.

- H2O + ATP → Phosphate + H+ + ADP in the cytosol. ATP phosphohydrolase (protein-secreting) (EC 7.1.2.2, 3.6.3.14), encoded by (NC_019729_1_1818653_1817271 and NC_019729_1_2133507_2134922) or NC_019729_1_2067097_2065625 or NC_019729_1_3530914_3530168 or NC_019729_1_3712547_3711777 or NC_019729_1_4109895_4111391 or NC_019729_1_4946256_4947989 or NC_019729_1_5231534_5232694 or NC_019729_1_5794789_5793719. KEGG R00086; MetaNetX MNXR96131.
- H2O [cytosol] + ATP [cytosol] + Amylotriose [extracellular space] → Phosphate [cytosol] + H+ [cytosol] + ADP [cytosol] + Amylotriose [cytosol]. ATP phosphohydrolase (disaccharide-importing) (EC 7.5.2.1, 3.6.3.19), encoded by NC_019729_1_4517445_4516327 or NC_019729_1_5408864_5409931 or NC_019729_1_5669595_5670575 or NC_019729_1_5794789_5793791 or NC_019729_1_6264004_6262871. MetaNetX MNXR101358.
- Starch ⇌ Dextrin in the cytosol. alpha-amylase (EC 3.2.1.1), encoded by NC_019729_1_4663910_4662285 or NC_019729_1_5639372_5640850 or NC_019729_1_6169339_6170940.
- Maltotridecaose-e0 + 6 H2O → D-Glucose + 6 Maltose in the extracellular space. alpha or beta glcosidase (acting on maltotridecaose) (EC 3.2.1.1), encoded by NC_019729_1_4663910_4662285 or NC_019729_1_5639372_5640850 or NC_019729_1_6169339_6170940.
- H2O [cytosol] + ATP [cytosol] + Maltose [extracellular space] → Phosphate [cytosol] + H+ [cytosol] + Maltose [cytosol] + ADP [cytosol]. Maltose-ABC transport (EC 3.6.3.18, 3.6.3.19, 3.A.1.1.-), encoded by NC_019729_1_4517445_4516327 or NC_019729_1_5405352_5406524 or NC_019729_1_5408864_5409931 or NC_019729_1_5413076_5414986 or NC_019729_1_5794789_5793719 or NC_019729_1_6264004_6262871 or NC_019729_1_6894340_6895770. MetaNetX MNXR101362.
- 3 H2O + Maltooctaose-e0 → 4 Maltose in the extracellular space. alpha or beta glcosidase (acting on maltooctaose) (EC 3.2.1.1), encoded by NC_019729_1_4663910_4662285 or NC_019729_1_5639372_5640850 or NC_019729_1_6169339_6170940.
- 2 H2O + Maltohexaose-e0 → 3 Maltose in the extracellular space. alpha or beta glcosidase (acting on maltohexose) (EC 3.2.1.1), encoded by NC_019729_1_4663910_4662285 or NC_019729_1_5639372_5640850 or NC_019729_1_6169339_6170940.
- 5 H2O + Maltoundecaose-e0 → D-Glucose + 5 Maltose in the extracellular space. alpha or beta glcosidase (acting on maltoundecaose) (EC 3.2.1.1), encoded by NC_019729_1_4663910_4662285 or NC_019729_1_5639372_5640850 or NC_019729_1_6169339_6170940.
- 26 H2O + starch (n=27, 3xalpha1-6, 23xalpha1-4)-e0 → 27 D-Glucose in the extracellular space. gamma-amylase (exo, acting on n=27 starch) (EC 3.2.1.3), no gene assigned.
- Maltotridecaose-e0 + 12 H2O → 13 D-Glucose in the extracellular space. gamma-amylase (exo, acting on maltotridecaose) (EC 3.2.1.3), no gene assigned.
- 10 H2O + Maltoundecaose-e0 → 11 D-Glucose in the extracellular space. gamma-amylase (exo, acting on Maltoundecaose) (EC 3.2.1.3), no gene assigned.
- 7 H2O + Maltooctaose-e0 → 8 D-Glucose in the extracellular space. gamma-amylase (exo, acting on Maltooctaose) (EC 3.2.1.3), no gene assigned.
- 5 H2O + Maltohexaose-e0 → 6 D-Glucose in the extracellular space. gamma-amylase (exo, acting on Maltohexaose) (EC 3.2.1.3), no gene assigned.
- 18 H2O + starch (n=19, 3xalpha1-6, 15xalpha1-4)-e0 → 19 D-Glucose in the extracellular space. gamma-amylase (exo, acting on n=19 starch) (EC 3.2.1.3), no gene assigned.